One subsystem of Path2Models BMID000000142427, a genome-scale metabolic model of Azotobacter vinelandii CA: 20 reactions and 22 genes.
The model assigns no subsystems; reactions are grouped by the KEGG pathway of their KEGG reaction, so a group may be only a fragment of its pathway. Arrows are two-way because the pipeline did not curate directions.

- H(+) + CMP + 3-sn-phosphatidyl-L-serine <=> a CDP-diacylglycerol + L-serine in the intracellular. CDP-diacylglycerol:L-serine 3-phosphatidyltransferase (EC 2.7.8.8), encoded by AvCA_42490. KEGG R01800.
- H(+) + diphosphate(3-) + a CDP-diacylglycerol <=> H(+) + a 1,2-diacylglycerol-3-phosphate + CTP(3-) in the intracellular. CTP:phosphatidate cytidyltransferase (EC 2.7.7.41), encoded by AvCA_06040 or AvCA_38940. KEGG R01799.
- a 1,2-diacylglycerol-3-phosphate + CoA <=> 1-acyl-sn-glycerol 3-phosphate + acyl-CoA in the intracellular. acyl-CoA:1-acyl-sn-glycerol-3-phosphate 2-O-acyltransferase (EC 2.3.1.51), encoded by AvCA_00080 or AvCA_37770. KEGG R02241.
- CoA + 1-acyl-sn-glycerol 3-phosphate <=> acyl-CoA + sn-glycerol 3-phosphate(2-) in the intracellular. acyl-CoA:sn-glycerol-3-phosphate 1-O-acyltransferase (EC 2.3.1.15), encoded by AvCA_14900 or AvCA_46960. KEGG R00851.
- H2O + sn-glycero-3-phosphoethanolamine zwitterion <=> H(+) + ethanolamine + sn-glycerol 3-phosphate(2-) in the intracellular. sn-Glycero-3-phosphoethanolamine glycerophosphohydrolase (EC 3.1.4.2, 3.1.4.46), encoded by AvCA_14680 or AvCA_48120. KEGG R01470.
- NH4(+) + acetaldehyde <=> ethanolamine in the intracellular. ethanolamine ammonia-lyase (acetaldehyde-forming) (EC 4.3.1.7), encoded by AvCA_09920 or AvCA_09930. KEGG R00749.
- ethanolamine + 3-sn-phosphatidyl-L-serine <=> sn-glycero-3-phosphoethanolamine zwitterion + L-serine in the intracellular. L-1-phosphatidylethanolamine:L-serine phosphatidyltransferase (EC 2.7.8.29), encoded by AvCA_07440. KEGG R07376.
- H(+) + 3-sn-phosphatidyl-L-serine <=> CO(2) + sn-glycero-3-phosphoethanolamine zwitterion in the intracellular. Phsophatidyl-L-serine carboxy-lyase (EC 4.1.1.65), encoded by AvCA_07440. KEGG R02055.
- 2-acyl-sn-glycero-3-phosphoethanolamine + acyl-[acyl-carrier protein] <=> sn-glycero-3-phosphoethanolamine zwitterion + holo-[acyl-carrier protein] in the intracellular. 2-Acyl-sn-glycero-3-phosphoethanolamine O-acyltransferase (EC 2.3.1.40), encoded by AvCA_01340. KEGG R04864.
- H(+) + NADH(2-) + glycerone phosphate <=> sn-glycerol 3-phosphate(2-) + NAD(+) in the intracellular. sn-Glycerol-3-phosphate:NAD+ 2-oxidoreductase (EC 1.1.1.261, 1.1.1.8, 1.1.1.94), encoded by AvCA_29030. KEGG R00842.
- H(+) + NADPH + glycerone phosphate <=> NADP(+) + sn-glycerol 3-phosphate(2-) in the intracellular. sn-Glycerol-3-phosphate:NADP+ 2-oxidoreductase (EC 1.1.1.261, 1.1.1.94), encoded by AvCA_29030. KEGG R00844.
- H(+) + sn-glycerol 3-phosphate(2-) + FAD <=> H(+) + FADH2 + glycerone phosphate in the intracellular. sn-Glycerol-3-phosphate:(acceptor) 2-oxidoreductase (EC 1.1.5.3, 1.1.99.5), encoded by AvCA_45730. KEGG R00848.
- H2O + 3-(3-sn-phosphatidyl)-sn-glycerol 1-phosphate <=> sn-glycerol 3-phosphate(2-) + phosphate in the intracellular. Phosphatidylglycerophosphate phosphohydrolase (EC 3.1.3.27), encoded by AvCA_06780. KEGG R02029.
- H2O + L-alpha-glycerophosphocholine <=> H(+) + sn-glycerol 3-phosphate(2-) + choline in the intracellular. sn-Glycero-3-phosphocholine glycerophosphohydrolase (EC 3.1.4.2, 3.1.4.46), encoded by AvCA_14680 or AvCA_48120. KEGG R01030.
- H(+) + CMP + 3-(3-sn-phosphatidyl)-sn-glycerol 1-phosphate <=> a CDP-diacylglycerol + sn-glycerol 3-phosphate(2-) in the intracellular. CDP-diacylglycerol:sn-glycerol-3-phosphate 3-phosphatidyltransferase (EC 2.7.8.5), encoded by AvCA_06020 or AvCA_25050 or AvCA_36870. KEGG R01801.
- H(+) + CMP + a cardiolipin <=> a CDP-diacylglycerol + sn-glycerol 3-phosphate(2-) in the intracellular. CDP-diacylglycerol:phosphatidylglycerol 3-phosphatidyltransferase (EC 2.7.8.-, 2.7.8.5), encoded by AvCA_05460 or AvCA_24820. KEGG R02030.
- alditol + a cardiolipin <=> 2 sn-glycerol 3-phosphate(2-) in the intracellular. R07390 (EC 2.7.8.-), encoded by AvCA_05460 or AvCA_24820. KEGG R07390.
- H(+) + a 1,2-diacylglycerol-3-phosphate + ADP <=> ATP + 1,2-diacyl-sn-glycerol in the intracellular. ATP:1,2-diacylglycerol 3-phosphotransferase (EC 2.7.1.107), encoded by AvCA_19800. KEGG R02240.
- 1,2-diacyl-sn-glycerol + phosphate <=> a 1,2-diacylglycerol-3-phosphate + H2O in the intracellular. 1,2-diacyl-sn-glycerol 3-phosphate phosphohydrolase (EC 3.1.3.4, 3.1.3.81), encoded by AvCA_19800. KEGG R02239.
- H(+) + a 1,2-diacylglycerol-3-phosphate + CDP <=> 1,2-diacyl-sn-glycerol + CTP(3-) in the intracellular. CTP:1,2-diacyl-sn-glycerol 3-phosphotransferase (EC 2.7.1.174), encoded by AvCA_19800. KEGG R09944.

Genes: AvCA_42490, AvCA_00080, AvCA_37770, AvCA_14900, AvCA_46960, AvCA_19800, AvCA_14680, AvCA_48120, AvCA_29030, AvCA_45730, AvCA_09920, AvCA_09930, AvCA_06780, AvCA_06040, AvCA_38940, AvCA_07440, AvCA_01340, AvCA_06020, AvCA_25050, AvCA_36870, AvCA_05460, AvCA_24820

Subsystem: Glycerophospholipid metabolism